Exchange and demand reactions in Limosilactobacillus reuteri
Subsystem of Lactobacillus reuteri strain 105o (Tjmoutinho/Lactobacillus), a genome-scale metabolic model of Limosilactobacillus reuteri. It holds 83 reactions.

Boundary reactions, extracellular, both ways: Urea; H+; L-methionine R-oxide; Pb; Glycine; Salicin; Cd2+; GLUM; D-Fructose; H2O; L-Glutamate; Na+; Cu2+; Glycerol-3-phosphate; L-Arabinose; D-Mannitol; GLCN; NH3; L-Arginine; Ornithine; Fe2+; Maltose; Glycerol; Phosphate; L-Methionine; Zn2+; D-Glucose; Sucrose; Dulcose; D-Serine; GABA; L-Serine; Xylose; D-Methionine; N-Acetyl-D-glucosamine; Ursin; XAN; Riboflavin; Sorbitol; D-Alanine; Galactose; Mg; L-Malate; D-Mannose; L-Lysine; fe3; Mn2+; Co2+; L-Methionine S-oxide; Cl-; 2-Oxoglutarate; Hg2+; TRHL; HYXN; BIOT; O2; Uracil; L-Glutamine; K+; Thiamin; CELB; CO2; Dephospho-CoA; Ca2+; CoA; Folate; L-Isoleucine; Sulfate; Heme; L-Histidine; NADP; Chorismate; L-Valine; L-Leucine; Guanosine; S-Ribosylhomocysteine; Spermidine; L-Tyrosine; L-Tryptophan; L-Phenylalanine; 4-Hydroxybenzoate; ocdca.
Boundary reactions, cytosol, both ways: Biomass.